blankName (saracardoso/Metabolic_Models): Glycolysis / Gluconeogenesis
Organism: Homo sapiens
40 reactions and 81 genes.

1. MAR03905, EC 1.1.1.1, 1.1.1.71
   ethanol + NAD+ => acetaldehyde + H+ + NADH  (cytosol)
   Genes: ADHFE1 or ADH6 or PTGR3 or ADH1A or ADH7 or ADH1B or ADH5 or ADH4 or ADH1C
   Evidence: PMID 10868354, 12491384, 12818203, 14674758, 15289102, 15299346, 15327949, 15682493, 15713978 Closed in the default model.

2. MAR04283, EC 1.2.1.5
   acetaldehyde + H2O + NADP+ => acetate + 2 H+ + NADPH  (cytosol)
   Genes: ALDH3B1 or ALDH3A1 or ALDH3B2 or ALDH1A3
   Evidence: PMID 16411662, 2060039, 7779080, 8155713, 8605195, 9228057 Closed in the default model.

3. MAR04097, EC 6.2.1.1
   acetate + ATP + CoA => acetyl-CoA + AMP + PPi  (cytosol)
   Genes: ACSS2
   Evidence: PMID 10843999, 11150295, 2884217, 4737256, 5995

4. MAR04133, EC 6.2.1.1
   acetate + ATP + H+ => acetyl adenylate + PPi  (cytosol)
   Genes: ACSS2
   Evidence: PMID 10843999, 14086739, 238571, 2901103

5. MAR04108, EC 6.2.1.1
   acetyl adenylate + CoA => acetyl-CoA + AMP + H+  (cytosol)
   Genes: ACSS2
   Evidence: PMID 10843999, 14086739, 238571, 2901103

6. MAR03907, EC 1.1.1.2
   ethanol + NADP+ => acetaldehyde + H+ + NADPH  (cytosol)
   Genes: AKR1A1

7. MAR04137, EC 1.2.4.1, 2.3.1.12, 1.8.1.4, 1.2.1.51
   CoA + NAD+ + pyruvate => acetyl-CoA + CO2 + NADH  (mitochondria)
   Genes: DLD and PDHX and (PDHA1 or PDHA2) and DLAT and PDHB
   Evidence: PMID 11079566, 2643922, 8548923, 2249846

8. MAR04281, EC 1.1.1.27
   H+ + NADH + pyruvate <=> L-lactate + NAD+  (peroxisome)
   Genes: LDHB or LDHA or UEVLD or LDHC or LDHAL6A or LDHAL6B
   Evidence: PMID 12042361, 17045662, 7449128, 9927705

9. MAR08357, EC 1.2.1.3
   acetaldehyde + H2O + NAD+ => acetate + 2 H+ + NADH  (mitochondria)
   Genes: ALDH3A2 or ALDH2 or ALDH1B1 or ALDH9A1 or ALDH7A1 Closed in the default model.

10. MAR04099, EC 6.2.1.1
   acetate + ATP + CoA => acetyl-CoA + AMP + PPi  (mitochondria)
   Genes: ACSS3 or ACSS1
   Evidence: PMID 10843999, 11150295, 2884217, 4737256, 5995 Closed in the default model.

11. MAR04360, EC 1.2.1.49
   H2O + methylglyoxal + NADP+ => 2 H+ + NADPH + pyruvate  (cytosol)
   Genes: PTGR3
   Evidence: PMID 20958, 4383524, 4391087, 6014, 7107625, 7107626, 7144586, 7763257, 7993370 Closed in the default model.

12. MAR04388, EC 1.1.1.27
   H+ + NADH + pyruvate => L-lactate + NAD+  (cytosol)
   Genes: LDHB or LDHA or UEVLD or LDHC or LDHAL6A or LDHAL6B
   Evidence: PMID 12042361, 17045662, 7449128, 9927705 Closed in the default model.

13. MAR04363, EC 4.2.1.11
   2-phospho-D-glycerate <=> H2O + PEP  (cytosol)
   Genes: ENO1 or ENO3 or ENO2
   Evidence: PMID 3536714, 7357031

14. MAR04358, EC 2.7.1.40
   ADP + H+ + PEP => ATP + pyruvate  (cytosol)
   Genes: PKM or TMEM54 or PKLR or HCN3
   Evidence: PMID 1009117, 7154942 Closed in the default model.

15. MAR04365, EC 5.4.2.11
   2-phospho-D-glycerate => 3-phospho-D-glycerate  (cytosol)
   Genes: PGAM2 or PGAM1 or BPGM or PGAM4
   Evidence: PMID 2840859, 6322090, 9688259 Closed in the default model.

16. MAR04368, EC 2.7.2.3
   1,3-bisphospho-D-glycerate + ADP <=> 3-phospho-D-glycerate + ATP  (cytosol)
   Genes: CRISP3 or PGK1 or MIA3 or PGK2
   Evidence: PMID 367367, 4203909

17. MAR04370, EC 3.6.1.7
   1,3-bisphospho-D-glycerate + H2O => 3-phospho-D-glycerate + H+ + Pi  (cytosol)
   Genes: ACYP1 or ACYP2

18. MAR04371, EC 5.4.2.1, 5.4.2.4
   1,3-bisphospho-D-glycerate => 2,3-bisphospho-D-glycerate + H+  (cytosol)
   Genes: PGAM2 or PGAM1 or BPGM or PGAM4

19. MAR04372, EC 3.1.3.13
   2,3-bisphospho-D-glycerate + H2O => 3-phospho-D-glycerate + Pi  (cytosol)
   Genes: BPGM

20. MAR04373, EC 1.2.1.12
   1,3-bisphospho-D-glycerate + H+ + NADH <=> GAP + NAD+ + Pi  (cytosol)
   Genes: GAPDHS or GAPDH
   Evidence: PMID 12027953, 14993695, 3370218, 7144574

21. MAR04375, EC 4.1.2.13
   DHAP + GAP <=> fructose-1,6-bisphosphate  (cytosol)
   Genes: ALDOC or ALDOB or ALDOA or LOC112694756
   Evidence: PMID 10641038, 10797566, 12417303, 12676688, 1392515, 2752067

22. MAR04377, EC 3.1.3.11
   fructose-1,6-bisphosphate + H2O => fructose-6-phosphate + Pi  (cytosol)
   Genes: FBP2 or FBP1
   Evidence: PMID 15295071, 214743, 3032541 Closed in the default model.

23. MAR04379, EC 2.7.1.11
   ATP + fructose-6-phosphate => ADP + fructose-1,6-bisphosphate + H+  (cytosol)
   Genes: PFKP or PFKL or PFKM
   Evidence: PMID 12049998, 5667967

24. MAR04301, EC 2.7.1.11
   fructose-6-phosphate + UTP => fructose-1,6-bisphosphate + H+ + UDP  (cytosol)
   Genes: PFKP or PFKL or PFKM or CFAP410
   Evidence: PMID 11945275, 4276999

25. MAR04381, EC 5.3.1.9
   fructose-6-phosphate <=> glucose-6-phosphate  (cytosol)
   Genes: GPI
   Evidence: PMID 2272676, 2843500

26. MAR04396, EC 5.4.2.2, 5.4.2.5, 5.4.2.6, 5.2.2.2
   glucose-1-phosphate <=> glucose-6-phosphate  (cytosol)
   Genes: PGM1 or PGM5 or PGM2
   Evidence: PMID 600270

27. MAR07748, EC 5.3.1.9
   beta-D-glucose-6-phosphate <=> glucose-6-phosphate  (cytosol)
   Genes: GPI

28. MAR07749, EC 5.3.1.9
   beta-D-glucose-6-phosphate <=> fructose-6-phosphate  (cytosol)
   Genes: GPI

29. MAR04391, EC 5.3.1.1
   DHAP <=> GAP  (cytosol)
   Genes: TPI1
   Evidence: PMID 1168838, 15262334, 15522269, 1959537, 2339591

30. MAR04521, EC 3.1.3.9
   glucose-6-phosphate + H2O => glucose + Pi  (endoplasmic reticulum)
   Genes: G6PC1 or G6PC3 or G6PC2
   Evidence: PMID 12101013, 12485600, 1662952, 6291517, 6321405, 6935637

31. MAR06410, EC 1.2.4.1
   H+ + lipoamide + pyruvate => CO2 + S-acetyldihydrolipoamide  (mitochondria)
   Genes: (PDHA1 and PDHB) or (PDHA2 and PDHB)
   Evidence: PMID 18032470, 2323578, 2748588

32. MAR06412, EC 2.3.1.12
   CoA + S-acetyldihydrolipoamide => acetyl-CoA + dihydrolipoamide  (mitochondria)
   Genes: (DLD and PDHA1 and DLAT and PDHB) or (DLD and DLAT and PDHA2 and PDHB)
   Evidence: PMID 12108679, 14741190

33. MAR07745, EC 5.1.3.3
   beta-D-glucose <=> glucose  (cytosol)
   Genes: GALM

34. MAR04394, EC 2.7.1.1, 2.7.1.2, 2.7.1.147
   ATP + glucose => ADP + glucose-6-phosphate + H+  (cytosol)
   Genes: GCK or HKDC1 or HK1 or ADPGK or HK2 or HK3
   Evidence: PMID 16906315, 7061426, 7150652, 8717435 Closed in the default model.

35. MAR07746, EC 2.7.1.1, 2.7.1.2
   ATP + beta-D-glucose => ADP + beta-D-glucose-6-phosphate + H+  (cytosol)
   Genes: GCK or HKDC1 or HK1 or HK2 or HK3 Closed in the default model.

36. MAR07747, EC 2.7.1.147
   ADP + beta-D-glucose => AMP + beta-D-glucose-6-phosphate + H+  (cytosol)
   Genes: ADPGK

37. MAR08360, EC 1.11.1.6
   ethanol + H2O2 => acetaldehyde + 2 H2O  (peroxisome)
   Genes: CAT

38. MAR08757
   ethanol + H+ + NADPH + O2 => acetaldehyde + 2 H2O + NADP+  (cytosol)
   Genes: CYP2E1 Closed in the default model.

39. Glycerol-3-Phosphate Dehydrogenase (FAD), Mitochondrial (MAR01169), EC 1.1.99.5
   FAD [mitochondria] + sn-glycerol-3-phosphate [cytosol] => DHAP [cytosol] + FADH2 [mitochondria]
   Genes: GPD2
   Evidence: PMID 11385633, 8549872

40. MAR04355, EC 4.1.2.13
   DHAP + erythrose-4-phosphate => sedoheptulose-1,7-bisphosphate  (cytosol)
   Genes: ALDOC or ALDOB or ALDOA or LOC112694756
   Evidence: PMID 10214945, 2198022, 4052378, 4084320, 6952783 Closed in the default model.

Genes: ADHFE1, ADH6, PTGR3, ADH1A, ADH7, ADH1B, ADH5, ADH4, ADH1C, AKR1A1, ACSS2, ACSS3, ACSS1, DLD, PDHX, PDHA1, PDHA2, DLAT, PDHB, LDHB, LDHA, UEVLD, LDHC, LDHAL6A, LDHAL6B, ALDH3B1, ALDH3A1, ALDH3B2, ALDH1A3, ALDH3A2, ALDH2, ALDH1B1, ALDH9A1, ALDH7A1, PFKP, PFKL, PFKM, CFAP410, ALDOC, ALDOB, ALDOA, LOC112694756, PKM, TMEM54, PKLR, HCN3, ENO1, ENO3, ENO2, PGAM2, PGAM1, BPGM, PGAM4, CRISP3, PGK1, MIA3, PGK2, ACYP1, ACYP2, GAPDHS, GAPDH, FBP2, FBP1, GPI, TPI1, GCK, HKDC1, HK1, ADPGK, HK2, HK3, PGM1, PGM5, PGM2, G6PC1, G6PC3, G6PC2, GALM, CAT, CYP2E1, GPD2